# Vancomycin resistance - Streptococcus equi subsp. zooepidemicus ATCC 35246
KEGG pathway sezo01502
Organism: Streptococcus equi subsp. zooepidemicus ATCC 35246 (Prokaryotes > Bacteria > Bacilli > Streptococcus)
Genes are placed on KEGG's reference pathway by orthology. The organism may not use every step.
Class: Human Diseases > Drug resistance: antimicrobial

Vancomycin (VCM) is a glycopeptide antibiotic agent that inhibits the synthesis of peptidolgycan in the production of bacterial cell walls. It is active in most Gram-positive bacteria and acts by binding to the D-Ala-D-Ala C-terminus of pentapeptide, thus blocking the addition of subunits to the peptidoglycan backbone. The resistance to VCM was first described among enterococci in the late 1980s in Europe. Subsequently, vancomycin-resistant enteococci (VRE) have been observed in many countries. The genes encoding resistance are carried on plasmids that can tranfer themselves from cell to cell and on tranponsons that can jump from plamids to the chromosome. Up to now, at least six resistance operon types are characterized, namely VanA, VanB, VanC, VanD, VanE and VanG. The VanA and VanB operons are detected on plasmids or in the chromosome, whereas the rest are found in the chromosome. In addition, Streptomyces, which is non-pathogenic, non-glycopeptide-producing actinomycete, also shows high-level resistance to VCM. In Streptomyces, novel genes (vanK and vanJ) are characterized with no counterparts found in the resistance clusters of pathogenic bacteria. The expression of vancomycin resistance pathway is induced by the VanS-VanR two component system, and D-Ala-D-Lac or D-Ala-D-Ser dipsipeptides are formed in place of D-Ala-D-Ala dipeptide. Thus, VCM cannot bind to pentadepsipeptide[D-Lac] or pentadepsipeptide[D-Ser]. The D-Ala-D-Lac variation shows high levels of resistance to VCM, especially in VanA type, wheras the D-Ala-D-Ser variation shows low levels of resistance. The modified pepidoglycan can interact with cross-linking enzymes (PBPs), thus cell wall is successfully formed.

Genes:
* ddl (SeseC_00775): D-alanine--D-alanine ligase Ddl [K01921; EC 6.3.2.4]
* alr (SeseC_00434): alanine racemase [K01775; EC 5.1.1.1]
* murF (SeseC_00776): UDP-N-acetylmuramoyl-tripeptide--D-alanyl-D-alanine ligase [K01929; EC 6.3.2.10]
* mraY (SeseC_02125): phospho-N-acetylmuramoyl-pentapeptide-transferase [K01000; EC 2.7.8.13]
* murG (SeseC_00715): undecaprenyldiphospho-muramoylpentapeptide beta-N-acetylglucosaminyltransferase [K02563; EC 2.4.1.227]
* vanY (SeseC_00468): D-alanyl-D-alanine carboxypeptidase [K07260; EC 3.4.17.14]
